1531429.0 (lanl/friendlyNets): Arginine and proline metabolism
Organism: Berryella intestinalis
15 reactions and 16 genes.
The model file names no subsystems; reactions are grouped by the subsystem or pathway that their identifiers have in BiGG, VMH, KEGG or MetaCyc, so a group may be only a fragment of its pathway.

1. L-Arginine iminohydrolase, EC 3.5.3.6
   L-Arginine + H2O -> Citrulline + NH3  (cytosol)
   Genes: AJC12708.1 or AJC12231.1

2. N-acetyl-L-citrulline amidohydrolase, EC 3.5.1.16
   N-Acetyl-L-citrulline + H2O <-> Acetate + Citrulline  (cytosol)
   Genes: AJC12597.1

3. N2-Acetyl-L-ornithine amidohydrolase, EC 3.5.1.14, 3.5.1.16
   H2O + N-Acetylornithine <-> Acetate + Ornithine  (cytosol)
   Genes: AJC12597.1

4. N2-Acetyl-L-ornithine:L-glutamate N-acetyltransferase, EC 2.3.1.35
   N-Acetylornithine + L-Glutamate <-> Ornithine + N-Acetyl-L-glutamate  (cytosol)
   Genes: AJC12629.1

5. Carbamoyl-phosphate:L-ornithine carbamoyltransferase, EC 2.1.3.3
   Ornithine + Carbamoylphosphate -> Phosphate + H+ + Citrulline  (cytosol)
   Genes: AJC12230.1 or AJC12686.1

6. ATP:N-acetyl-L-glutamate 5-phosphotransferase, EC 2.7.2.8
   ATP + N-Acetyl-L-glutamate <-> n-acetylglutamyl-phosphate + ADP  (cytosol)
   Genes: AJC12236.1

7. N-acetyl-L-glutamate-5-semialdehyde:NADP+ 5-oxidoreductase (phosphrylating), EC 1.2.1.38
   NADPH + H+ + n-acetylglutamyl-phosphate -> NADP + Phosphate + 2-Acetamido-5-oxopentanoate  (cytosol)
   Genes: AJC12630.1

8. N2-Acetyl-L-ornithine:2-oxoglutarate aminotransferase, EC 2.6.1.11
   2-Oxoglutarate + N-Acetylornithine <-> 2-Acetamido-5-oxopentanoate + L-Glutamate  (cytosol)
   Genes: AJC12628.1

9. ATP:L-glutamate 5-phosphotransferase, EC 2.7.2.11
   L-Glutamate + ATP -> L-Glutamyl 5-phosphate + ADP  (cytosol)
   Genes: AJC12283.1

10. L-glutamate-5-semialdehyde:NADP+ 5-oxidoreductase (phosphorylating), EC 1.2.1.41
   NADPH + H+ + L-Glutamyl 5-phosphate -> L-Glutamate5-semialdehyde + NADP + Phosphate  (cytosol)
   Genes: AJC12282.1

11. L-glutamate 5-semialdehyde dehydratase (spontaneous)
   L-Glutamate5-semialdehyde -> H2O + H+ + 1-Pyrroline-5-carboxylate  (cytosol)

12. L-Proline:NADP+ 5-oxidoreductase, EC 1.5.1.2
   NADP + L-Proline <-> 1-Pyrroline-5-carboxylate + NADPH + 2 H+  (cytosol)
   Genes: AJC12314.1

13. L-Proline:NAD+ 5-oxidoreductase, EC 1.5.1.2
   NAD + L-Proline <-> NADH + 2 H+ + 1-Pyrroline-5-carboxylate  (cytosol)
   Genes: AJC12314.1

14. Acetyl-CoA:L-glutamate N-acetyltransferase, EC 2.3.1.1
   Acetyl-CoA + L-Glutamate -> N-Acetyl-L-glutamate + CoA + H+  (cytosol)
   Genes: AJC12629.1 or AJC12669.1 or AJC12569.1

15. Urea-1-carboxylate amidohydrolase, EC 3.5.1.54
   Allophanate + H2O + 3 H+ -> 2 CO2 + 2 NH3  (cytosol)
   Genes: AJC12438.1 and AJC12439.1